A KEGG organism pathway
Organism: Tardiphaga sp. vice278 (Prokaryotes > Bacteria > Alphaproteobacteria > Tardiphaga)
The steps and any description are KEGG's general ones. This genome's genes are matched to them by orthology.
Only part of this genome's gene assignments is listed here.

Reaction sequence 1 (genes listed for only part of it)
1. beta-D-Glucose 6-phosphate => D-Glucono-1,5-lactone 6-phosphate. Reaction R02736 or R10907.
2. D-Glucono-1,5-lactone 6-phosphate => 6-Phospho-D-gluconate. Reaction R02035.
3. 6-Phospho-D-gluconate => D-Ribulose 5-phosphate. 6-Phospho-D-gluconate + NADP+ <=> D-Ribulose 5-phosphate + CO2 + NADPH + H+ (R01528, EC 1.1.1.44). Catalysed by 6-phosphogluconate dehydrogenase: gnd (FNL53_09795). Alternatively: 6-Phospho-D-gluconate + NAD+ <=> D-Ribulose 5-phosphate + CO2 + NADH + H+ (R10221, EC 1.1.1.343). Catalysed by 6-phosphogluconate dehydrogenase: gnd.

Further reactions
- D-Glucono-1,5-lactone => D-Gluconic acid. D-Glucono-1,5-lactone + H2O <=> D-Gluconic acid (R01519, EC 3.1.1.17). Catalysed by gluconolactonase: FNL53_18985.

Name of this pathway: Pentose phosphate pathway - Tardiphaga sp. vice278
KEGG pathway tarc00030
Class: Metabolism > Carbohydrate metabolism
